Cardiolipin Biosynthesis CL(20:3(11Z,14Z,17Z)/20:4(5Z,8Z,11Z,14Z)/16:1(9Z)/22:5(7Z,10Z,13Z,16Z,19Z)) (SMP0335972)

Organism: Mus musculus
Category: Metabolite Pathway / Metabolic

Summary
Cardiolipin (CL) is an important component of the inner mitochondrial membrane where it constitutes about 20% of the total lipid composition. It is essential for the optimal function of numerous enzymes that are involved in mitochondrial energy metabolism (Wikipedia). Cardiolipin biosynthesis occurs mainly in the mitochondria, but there also exists an alternative synthesis route for CDP-diacylglycerol that takes place in the endoplasmic reticulum. This second route may supplement this pathway. All membrane-localized enzymes are coloured dark green in the image. First, dihydroxyacetone phosphate (or glycerone phosphate) from glycolysis is used by the cytosolic enzyme glycerol-3-phosphate dehydrogenase [NAD(+)] to synthesize sn-glycerol 3-phosphate. Second, the mitochondrial outer membrane enzyme glycerol-3-phosphate acyltransferase esterifies an acyl-group to the sn-1 position of sn-glycerol 3-phosphate to form 1-acyl-sn-glycerol 3-phosphate (lysophosphatidic acid or LPA). Third, the enzyme 1-acyl-sn-glycerol-3-phosphate acyltransferase converts LPA into phosphatidic acid (PA or 1,2-diacyl-sn-glycerol 3-phosphate) by esterifying an acyl-group to the sn-2 position of the glycerol backbone. PA is then transferred to the inner mitochondrial membrane to continue cardiolipin synthesis. Fourth, magnesium-dependent phosphatidate cytidylyltransferase catalyzes the conversion of PA into CDP-diacylglycerol. Fifth, CDP-diacylglycerol--glycerol-3-phosphate 3-phosphatidyltransferase synthesizes phosphatidylglycerophosphate (PGP). Sixth, phosphatidylglycerophosphatase and protein-tyrosine phosphatase dephosphorylates PGP to form phosphatidylglycerol (PG). Last, cardiolipin synthase catalyzes the synthesis of cardiolipin by transferring a phosphatidyl group from a second CDP-diacylglycerol to PG. It requires a divalent metal cation cofactor.

References
PMID 3027100, PMID 3755721, PMID 3015943, PMID 1721057, PMID 16682971, PMID 16141072